One subsystem of AGORA2 Escherichia coli 99 1753, a genome-scale metabolic model of Escherichia coli 99 1753, version 2.01: 27 reactions and 36 genes.

reaction | equation | compartment | EC | gene rule | PMID
5-dehydro-D-gluconate reductase | 5-Dehydro-D-gluconate + H+ + NADPH <-> D-gluconate + NADP+ | cytosol | 1.1.1.69 | - | -
gluconokinase | ATP + D-gluconate -> 6-Phospho-D-gluconate + ADP + H+ | cytosol | 2.7.1.12 | (BB95_RS04780 or WP_000108330.1) or (WP_000108330.1 or BB95_RS04780) | -
6-phosphogluconate dehydratase | 6-Phospho-D-gluconate -> 2-Dehydro-3-deoxy-D-gluconate 6-phosphate + H2O | cytosol | 4.2.1.12 | 1005440.3.2407_2.peg | -
2-dehydro-3-deoxy-phosphogluconate aldolase | 2-Dehydro-3-deoxy-D-gluconate 6-phosphate -> Glyceraldehyde 3-phosphate + Pyruvate | cytosol | 4.1.2.14 | - | -
2-Deoxy-D-ribose-5-phosphate acetaldehyde-lyase | 2-deoxy-D-ribose 5-phosphate(2-) <-> Acetaldehyde + Glyceraldehyde 3-phosphate | cytosol | 4.1.2.4 | BB95_RS23030 | -
Transaldolase | Glyceraldehyde 3-phosphate + Sedoheptulose 7-phosphate <-> D-Erythrose 4-phosphate + D-Fructose 6-phosphate | cytosol | 2.2.1.2 | 1005440.3.122_41.peg or 1005440.3.3154_41.peg | -
Sedoheptulose 1,7-bisphosphate D-glyceraldehyde-3-phosphate-lyase | Sedoheptulose 1,7-bisphosphate <-> Dihydroxyacetone phosphate + D-Erythrose 4-phosphate | cytosol | 4.1.2.13 | (BB95_RS06915 or BB95_RS28375) or BB95_RS11065 or WP_000440775.1 | -
Transketolase | D-Erythrose 4-phosphate + D-xylulose 5-phosphate(2-) <-> D-Fructose 6-phosphate + Glyceraldehyde 3-phosphate | cytosol | 2.2.1.1 | 1005440.3.3155_42.peg or 1005440.3.3628_42.peg | -
D-xylulose-5-phosphate:thiamin diphosphate glycolaldehydetransferase | H+ + Thiamine diphosphate + D-xylulose 5-phosphate(2-) <-> alpha,beta-Dihydroxyethyl-ThDP + Glyceraldehyde 3-phosphate | cytosol | - | WP_000006821.1 | -
Transketolase | alpha-D-Ribose 5-phosphate + D-xylulose 5-phosphate(2-) <-> Glyceraldehyde 3-phosphate + Sedoheptulose 7-phosphate | cytosol | 2.2.1.1 | 1005440.3.3155_42.peg or 1005440.3.3628_42.peg | -
ATPSedoheptulose 7-phosphate 1-phosphotransferase | ATP + Sedoheptulose 7-phosphate -> ADP + H+ + Sedoheptulose 1,7-bisphosphate | cytosol | 2.7.1.11 | BB95_RS02295 | -
Phosphogluconate Dehydrogenase | 6-Phospho-D-gluconate + NADP+ -> CO2 + NADPH + D-ribulose 5-phosphate(2-) | cytosol | 1.1.1.351, 1.1.1.44 | 1005440.3.2654_18.peg | -
Ribulose 5-Phosphate 3-Epimerase | D-ribulose 5-phosphate(2-) <-> D-xylulose 5-phosphate(2-) | cytosol | 5.1.3.1 | BB95_RS05070 or WP_000816280.1 | -
Ribose-5-Phosphate Isomerase | alpha-D-Ribose 5-phosphate <-> D-ribulose 5-phosphate(2-) | cytosol | 5.3.1.6 | - | -
Deoxyribokinase | ATP + 2-deoxy-D-ribose -> 2-deoxy-D-ribose 5-phosphate(2-) + ADP + H+ | cytosol | 2.7.1.15 | WP_001300603.1 or WP_000621641.1 or BB95_RS03060 | -
2-Deoxy-D-Ribose 1-Phosphate 1, 5-Phosphomutase Ec:5.4.2.7 | 2-Deoxy-D-ribose 1-phosphate <-> 2-deoxy-D-ribose 5-phosphate(2-) | cytosol | 5.4.2.7 | (WP_000816471.1 or BB95_RS23020) or BB95_RS01040 | -
glucose 6-phosphate dehydrogenase | D-Glucose 6-phosphate + NADP+ -> 6-phospho-D-glucono-1,5-lactone + H+ + NADPH | cytosol | - | WP_000301737.1 or BB95_RS12455 | -
6-Phosphogluconolactonase | 6-phospho-D-glucono-1,5-lactone + H2O -> 6-Phospho-D-gluconate + H+ | cytosol | 3.1.1.31 | 1005440.3.949_32.peg | -
Glucose dehydrogenase (ubiquinone-8 as acceptor), periplasmatic | D-glucose [periplasm] + H2O [periplasm] + Ubiquinone-8 [cytosol] -> D-gluconate [periplasm] + H+ [periplasm] + Ubiquinol-8 [cytosol] | several | - | - | -
ATP:Sedoheptulose 1-Phosphotransferase | Sedoheptulose + ATP <-> Sedoheptulose 1-phosphate + ADP + H+ | cytosol | 2.7.1.3 | BB95_RS02135 | -
L-idonate 5-dehydrogenase | 5-Dehydro-D-gluconate + H+ + NADH <-> L-Idonate + NAD+ | cytosol | 1.1.1.264 | - | -
Phosphopentomutase | alpha-D-Ribose 1-phosphate <-> alpha-D-Ribose 5-phosphate | cytosol | 5.4.2.-, 5.4.2.2, 5.4.2.7 | (WP_000816471.1 or BB95_RS23020) or (WP_000775783.1 or BB95_RS14985) or BB95_RS01040 | -
Phosphoribosylpyrophosphate Synthetase | ATP + alpha-D-Ribose 5-phosphate <-> AMP + H+ + 5-Phospho-alpha-D-ribose 1-diphosphate | cytosol | 2.7.6.1 | BB95_RS15740 or WP_001298109.1 | -
Ribokinase | ATP + D-ribose -> ADP + H+ + alpha-D-Ribose 5-phosphate | cytosol | 2.7.1.15 | WP_000621641.1 or BB95_RS03060 or WP_001300603.1 | -
D-Ribulokinase | ATP + D-ribulose -> ADP + H+ + D-ribulose 5-phosphate(2-) | cytosol | 2.7.1.47 | (BB95_RS22615 or WP_000951872.1) or (WP_001195634.1 or BB95_RS11030) | -
L-ribulokinase (L-ribulose) | ATP + L-Ribulose -> ADP + H+ + L-Ribulose 5-phosphate | cytosol | 2.7.1.16 | BB95_RS22615 or WP_000951872.1 | -
Xylulokinase | ATP + D-xylulose -> ADP + H+ + D-xylulose 5-phosphate(2-) | cytosol | 2.7.1.17 | BB95_RS04050 | -

Genes: WP_001300603.1, WP_000621641.1, BB95_RS03060, BB95_RS23030, 1005440.3.2407_2.peg, BB95_RS06915, BB95_RS28375, BB95_RS11065, WP_000440775.1, WP_000301737.1, BB95_RS12455, 1005440.3.2654_18.peg, BB95_RS04780, WP_000108330.1, BB95_RS02135, BB95_RS02295, 1005440.3.949_32.peg, WP_000816471.1, BB95_RS23020, WP_000775783.1, BB95_RS14985, BB95_RS01040, BB95_RS15740, WP_001298109.1, BB95_RS22615, WP_000951872.1, WP_001195634.1, BB95_RS11030, BB95_RS05070, WP_000816280.1, 1005440.3.122_41.peg, 1005440.3.3154_41.peg, WP_000006821.1, 1005440.3.3155_42.peg, 1005440.3.3628_42.peg, BB95_RS04050

Subsystem: Pentose phosphate pathway